Tryptophan metabolism in Olsenella uli DSM 7084
Subsystem of Olsenella_uli_DSM_7084_SEED_model (Waschina/gapseqEval), a genome-scale metabolic model of Olsenella uli DSM 7084. It holds 5 reactions and 2 genes.
The model file names no subsystems; reactions are grouped by the subsystem or pathway that their identifiers have in BiGG, VMH, KEGG or MetaCyc, so a group may be only a fragment of its pathway.

- CO2 + 5-Hydroxykynurenamine ⇌ H+ + 5-Hydroxykynurenine in the cytosol_0. 5-Hydroxykynurenamine decarboxy-lyase (EC 4.1.1.28), encoded by fig|633147.4.peg.1374.
- L-Tryptophan + H+ → CO2 + Tryptamine in the cytosol_0. L-Tryptophan decarboxy-lyase (EC 4.1.1.105, 4.1.1.28), encoded by fig|633147.4.peg.1374.
- H2O + NADP + 5-(2'-Formylethyl)-4,6-dihydroxypicolinate ⇌ NADPH + 2 H+ + 5-(2'-Carboxyethyl)-4,6-dihydroxypicolinate in the cytosol_0. rxn03366 (EC 1.2.1.-), encoded by fig|633147.4.peg.772.
- H2O + NAD + 5-(2'-Formylethyl)-4,6-dihydroxypicolinate ⇌ NADH + 2 H+ + 5-(2'-Carboxyethyl)-4,6-dihydroxypicolinate in the cytosol_0. rxn03365 (EC 1.2.1.-), encoded by fig|633147.4.peg.772.
- H+ + 5-Hydroxy-L-tryptophan ⇌ CO2 + Serotonin in the cytosol_0. 5-Hydroxy-L-tryptophan decarboxy-lyase (EC 4.1.1.28), encoded by fig|633147.4.peg.1374.

Genes: fig|633147.4.peg.1374, fig|633147.4.peg.772